One subsystem of bin14_SPAdes_re-assembly_contigs.fa_assembly.RAST.mdl (vicru93/Community-scale-metabolic-modelling-in-AD), a genome-scale metabolic model of an organism or community that the file does not name: 11 reactions and 14 genes.
The model file names no subsystems; reactions are grouped by the subsystem or pathway that their identifiers have in BiGG, VMH, KEGG or MetaCyc, so a group may be only a fragment of its pathway.

1. UDP-N-acetylmuramate:NADP+ oxidoreductase, EC 1.1.1.158, 1.3.1.98
   NADP + UDP-MurNAc ⇌ NADPH + H+ + UDP-N-acetylglucosamine enolpyruvate  (cytosol)
   Genes: (bin14_SPAdes_re-assembly_contigs.fa_assembly.RAST.CDS.957_mRNA and bin14_SPAdes_re-assembly_contigs.fa_assembly.RAST.CDS.210 and bin14_SPAdes_re-assembly_contigs.fa_assembly.RAST.CDS.210_mRNA and bin14_SPAdes_re-assembly_contigs.fa_assembly.RAST.CDS.957) or (bin14_SPAdes_re-assembly_contigs.fa_assembly.RAST.CDS.210 and bin14_SPAdes_re-assembly_contigs.fa_assembly.RAST.CDS.957)

2. rxn07473, EC 1.1.1.305
   NAD + UDPglucuronate → NADH + CO2 + UDP-L-Ara4O  (cytosol)
   Genes: bin14_SPAdes_re-assembly_contigs.fa_assembly.RAST.CDS.572_mRNA and bin14_SPAdes_re-assembly_contigs.fa_assembly.RAST.CDS.572

3. rxn07474, EC 2.6.1.92, 2.6.1.87
   L-Glutamate + UDP-L-Ara4O ⇌ 2-Oxoglutarate + UDP-L-Ara4N  (cytosol)
   Genes: bin14_SPAdes_re-assembly_contigs.fa_assembly.RAST.CDS.575

4. rxn07475, EC 2.1.2.13
   10-Formyltetrahydrofolate + UDP-L-Ara4N ⇌ H+ + Tetrahydrofolate + UDP-L-Ara4FN  (cytosol)
   Genes: bin14_SPAdes_re-assembly_contigs.fa_assembly.RAST.CDS.573 and bin14_SPAdes_re-assembly_contigs.fa_assembly.RAST.CDS.573_mRNA

5. D-Glucosamine 1-phosphate 1,6-phosphomutase, EC 5.4.2.10
   D-Glucosamine phosphate → D-Glucosamine1-phosphate  (cytosol)

6. Acetyl-CoA:D-glucosamine-1-phosphate N-acetyltransferase, EC 2.3.1.157
   Acetyl-CoA + D-Glucosamine1-phosphate → CoA + H+ + N-Acetyl-D-glucosamine1-phosphate  (cytosol)
   Genes: bin14_SPAdes_re-assembly_contigs.fa_assembly.RAST.CDS.969

7. UTP:N-acetyl-alpha-D-glucosamine-1-phosphate uridylyltransferase, EC 2.7.7.23
   UTP + N-Acetyl-D-glucosamine1-phosphate → PPi + UDP-N-acetylglucosamine  (cytosol)
   Genes: bin14_SPAdes_re-assembly_contigs.fa_assembly.RAST.CDS.969

8. UDP-N-acetyl-D-glucosamine 2-epimerase, EC 5.1.3.14, 3.2.1.183
   H2O + UDP-N-acetylglucosamine → UDP + N-Acetyl-D-mannosamine  (cytosol)
   Genes: bin14_SPAdes_re-assembly_contigs.fa_assembly.RAST.CDS.515 and bin14_SPAdes_re-assembly_contigs.fa_assembly.RAST.CDS.515_mRNA

9. UDP-N-acetyl-D-glucosamine 2-epimerase, EC 5.1.3.14
   UDP-N-acetylglucosamine ⇌ UDP-N-acetyl-D-mannosamine  (cytosol)
   Genes: bin14_SPAdes_re-assembly_contigs.fa_assembly.RAST.CDS.515 and bin14_SPAdes_re-assembly_contigs.fa_assembly.RAST.CDS.515_mRNA

10. Phosphoenolpyruvate:UDP-N-acetyl-D-glucosamine 1-carboxyvinyl-transferase, EC 2.5.1.7
   UDP-N-acetylglucosamine + Phosphoenolpyruvate → Phosphate + UDP-N-acetylglucosamine enolpyruvate  (cytosol)
   Genes: bin14_SPAdes_re-assembly_contigs.fa_assembly.RAST.CDS.514 and bin14_SPAdes_re-assembly_contigs.fa_assembly.RAST.CDS.514_mRNA

11. UDP-N-acetyl-D-glucosamine 4-epimerase, EC 5.1.3.7, 5.1.3.2
   UDP-N-acetylglucosamine → UDP-N-acetyl-D-galactosamine  (cytosol)

Subsystem: Amino sugar and nucleotide sugar metabolism